Pathway: Phosphonate and phosphinate metabolism - Klebsiella pneumoniae CG43
KEGG pathway kpi00440
Organism: Klebsiella pneumoniae CG43 (Prokaryotes > Bacteria > Enterobacteria > Klebsiella)
Derived from the reference map by orthology, which does not show that the pathway is active here.
Class: Metabolism > Metabolism of other amino acids

Natural products containing carbon-phosphorous bonds, so-called C-P compounds, are derivatives of phosphonate and phosphinate with substitution of alkyl group for hydrogen of phosphorus-hydrogen bonds. C-P compounds have been found in many organisms, but only protists and bacteria, mostly Actinobacteria, have biosynthetic capacity. A common reaction in the biosynthetic pathway is C-P bond forming reaction from phosphoenolpyruvate (PEP) to phosphonopyruvate (PnPy) catalyzed by PEP phosphomutase. 2-Aminoethylphosphonate (AEP) is the most abundant C-P compound in the natural world. AEP derivatives include phosphonoprotein, phosphonoglycan, and phosphonolipid. Other known C-P compounds are bioactive substances used in medicine (antibiotics) and agriculture (herbicide) such as fosfomycin, FR-33289, rhizocticin, and bialaphos.

## Reactions
  Phosphonoacetaldehyde => Acetaldehyde. Phosphonoacetaldehyde + H2O <=> Acetaldehyde + Orthophosphate (R00747, EC 3.11.1.1). Catalysed by phosphonoacetaldehyde hydrolase: D364_20775.
  Methylphosphonate => alpha-D-Ribose 1-methylphosphonate 5-triphosphate. ATP + Methylphosphonate <=> alpha-D-Ribose 1-methylphosphonate 5-triphosphate + Adenine (R10185, EC 2.7.8.37). Catalysed by alpha-D-ribose 1-methylphosphonate 5-triphosphate synthase subunit PhnL: glnQ (D364_22890); alpha-D-ribose 1-methylphosphonate 5-triphosphate synthase subunit PhnI: D364_22905; alpha-D-ribose 1-methylphosphonate 5-triphosphate synthase subunit PhnH: phnH (D364_22910); alpha-D-ribose 1-methylphosphonate 5-triphosphate synthase subunit PhnG: D364_22915.
  alpha-D-Ribose 1-methylphosphonate 5-triphosphate => alpha-D-Ribose 1-methylphosphonate 5-phosphate. alpha-D-Ribose 1-methylphosphonate 5-triphosphate + H2O <=> alpha-D-Ribose 1-methylphosphonate 5-phosphate + Diphosphate (R10186, EC 3.6.1.63). Catalysed by alpha-D-ribose 1-methylphosphonate 5-triphosphate diphosphatase: D364_22885.
  alpha-D-Ribose 1-methylphosphonate 5-phosphate => Methane + alpha-D-Ribose 1,2-cyclic phosphate 5-phosphate. alpha-D-Ribose 1-methylphosphonate 5-phosphate + S-Adenosyl-L-methionine + Reduced acceptor <=> alpha-D-Ribose 1,2-cyclic phosphate 5-phosphate + Methane + L-Methionine + 5'-Deoxyadenosine + Acceptor (R10204, EC 4.7.1.1). Catalysed by alpha-D-ribose 1-methylphosphonate 5-phosphate C-P lyase: D364_22900.
  alpha-D-Ribose 1,2-cyclic phosphate 5-phosphate => D-Ribose 1,5-bisphosphate. alpha-D-Ribose 1,2-cyclic phosphate 5-phosphate + H2O <=> D-Ribose 1,5-bisphosphate (R10205, EC 3.1.4.55). Catalysed by phosphoribosyl 1,2-cyclic phosphate phosphodiesterase: phnP (D364_22875).
  2-Aminoethylphosphonate => Phosphonoacetaldehyde. 2-Aminoethylphosphonate + Pyruvate <=> Phosphonoacetaldehyde + L-Alanine (R04152, EC 2.6.1.37). Catalysed by 2-aminoethylphosphonate-pyruvate transaminase: D364_20770.
